NT5048 (franciscozorrilla/melanie_screen_GEMs): Membrane Lipid Metabolism
Organism: an organism or community that the file does not name
50 reactions and 18 genes.
The model file names no subsystems; reactions are grouped by the subsystem or pathway that their identifiers have in BiGG, VMH, KEGG or MetaCyc, so a group may be only a fragment of its pathway.

- 3-Oxododecanoyl-CoA + CoA → Acetyl-CoA + Decanoyl-CoA (n-C10:0CoA) in the cytosol. Acetyl-CoA C-acyltransferase (decanoyl-CoA) (r) (EC 2.3.1.9), encoded by NZ_CP070062_1_2807.
- 2 Acetyl-CoA ⇌ Acetoacetyl-CoA + CoA in the cytosol. Acetyl-CoA C-acetyltransferase (EC 2.3.1.9), encoded by NZ_CP070062_1_2807 or NZ_CP070062_1_2810.
- Acetoacetyl-CoA + H+ + NADH ⇌ (S)-3-Hydroxybutanoyl-CoA + NAD+ in the cytosol. 3-hydroxyacyl-CoA dehydrogenase (acetoacetyl-CoA) (EC 1.1.1.35), encoded by NZ_CP070062_1_2812.
- (S)-3-Hydroxybutanoyl-CoA ⇌ Crotonoyl-CoA + H2O in the cytosol. 3-hydroxyacyl-CoA dehydratase (3-hydroxybutanoyl-CoA) (EC 4.2.1.55), encoded by NZ_CP070062_1_2811.
- Butanoyl-CoA + FAD ⇌ Crotonoyl-CoA + FADH2 in the cytosol. Acyl-CoA dehydrogenase (butanoyl-CoA) (EC 1.3.99.3), encoded by NZ_CP070062_1_2813.
- Acetyl-CoA + Butanoyl-CoA ⇌ 3-Oxohexanoyl-CoA + CoA in the cytosol. Acetyl-CoA C-acyltransferase (butanoyl-CoA) (r) (EC 2.3.1.9), encoded by NZ_CP070062_1_2807.
- 3-Oxohexanoyl-CoA + H+ + NADH ⇌ (S)-3-Hydroxyhexanoyl-CoA + NAD+ in the cytosol. 3-hydroxyacyl-CoA dehydrogenase (3-oxohexanoyl-CoA) (EC 1.1.1.35), encoded by NZ_CP070062_1_2812.
- (S)-3-Hydroxyhexanoyl-CoA ⇌ H2O + Trans-Hex-2-enoyl-CoA in the cytosol. 3-hydroxyacyl-CoA dehydratase (3-hydroxyhexanoyl-CoA) (EC 4.2.1.74), encoded by NZ_CP070062_1_2811.
- FAD + Hexanoyl-CoA (n-C6:0CoA) ⇌ FADH2 + Trans-Hex-2-enoyl-CoA in the cytosol. Acyl-CoA dehydrogenase (hexanoyl-CoA) (EC 1.3.99.3), encoded by NZ_CP070062_1_2813.
- Acetyl-CoA + Hexanoyl-CoA (n-C6:0CoA) ⇌ 3-Oxooctanoyl-CoA + CoA in the cytosol. Acetyl-CoA C-acyltransferase (hexanoyl-CoA) (r) (EC 2.3.1.9), encoded by NZ_CP070062_1_2807.
- 3-Oxooctanoyl-CoA + H+ + NADH ⇌ (S)-3-Hydroxyoctanoyl-CoA + NAD+ in the cytosol. 3-hydroxyacyl-CoA dehydrogenase (3-oxooctanoyl-CoA) (EC 1.1.1.35), encoded by NZ_CP070062_1_2812.
- (S)-3-Hydroxyoctanoyl-CoA ⇌ H2O + Trans-Oct-2-enoyl-CoA in the cytosol. 3-hydroxyacyl-CoA dehydratase (3-hydroxyoctanoyl-CoA) (EC 4.2.1.74), encoded by NZ_CP070062_1_2811.
- FAD + Octanoyl-CoA (n-C8:0CoA) ⇌ FADH2 + Trans-Oct-2-enoyl-CoA in the cytosol. Acyl-CoA dehydrogenase (octanoyl-CoA) (EC 1.3.99.3), encoded by NZ_CP070062_1_2813.
- Acetyl-CoA + Octanoyl-CoA (n-C8:0CoA) ⇌ 3-Oxodecanoyl-CoA + CoA in the cytosol. Acetyl-CoA C-acyltransferase (octanoyl-CoA) (r) (EC 2.3.1.9), encoded by NZ_CP070062_1_2807.
- 3-Oxodecanoyl-CoA + H+ + NADH ⇌ (S)-3-Hydroxydecanoyl-CoA + NAD+ in the cytosol. 3-hydroxyacyl-CoA dehydrogenase (3-oxodecanoyl-CoA) (EC 1.1.1.35), encoded by NZ_CP070062_1_2812.
- (S)-3-Hydroxydecanoyl-CoA ⇌ Trans-Dec-2-enoyl-CoA + H2O in the cytosol. 3-hydroxyacyl-CoA dehydratase (3-hydroxydecanoyl-CoA) (EC 4.2.1.74), encoded by NZ_CP070062_1_2811.
- Decanoyl-CoA (n-C10:0CoA) + FAD ⇌ Trans-Dec-2-enoyl-CoA + FADH2 in the cytosol. Acyl-CoA dehydrogenase (decanoyl-CoA) (EC 1.3.99.3), encoded by NZ_CP070062_1_2813.
- Acetyl-CoA + Dodecanoyl-CoA (n-C12:0CoA) ⇌ 3-Oxotetradecanoyl-CoA + CoA in the cytosol. Acetyl-CoA C-acyltransferase (dodecanoyl-CoA) (r) (EC 2.3.1.9), encoded by NZ_CP070062_1_2807.
- 3-Oxotetradecanoyl-CoA + H+ + NADH ⇌ (S)-3-Hydroxytetradecanoyl-CoA + NAD+ in the cytosol. 3-hydroxyacyl-CoA dehydrogenase (3-oxotetradecanoyl-CoA) (EC 1.1.1.35), encoded by NZ_CP070062_1_2812.
- (S)-3-Hydroxytetradecanoyl-CoA ⇌ H2O + Trans-Tetradec-2-enoyl-CoA in the cytosol. 3-hydroxyacyl-CoA dehydratase (3-hydroxytetradecanoyl-CoA) (EC 4.2.1.74), encoded by NZ_CP070062_1_2811.
- FAD + Tetradecanoyl-CoA (n-C14:0CoA) ⇌ FADH2 + Trans-Tetradec-2-enoyl-CoA in the cytosol. Acyl-CoA dehydrogenase (tetradecanoyl-CoA) (EC 1.3.99.3), encoded by NZ_CP070062_1_2813.
- Tetradecenoyl-CoA (n-C14:1CoA) ⇌ Trans-Tetradec-2-enoyl-CoA in the cytosol. 3-cis-2-trans-enoyl-CoA isomerase (EC 5.3.3.8), encoded by NZ_CP070062_1_2811.
- Acetyl-CoA + Tetradecanoyl-CoA (n-C14:0CoA) ⇌ 3-Oxohexadecanoyl-CoA + CoA in the cytosol. Acetyl-CoA C-acyltransferase (tetradecanoyl-CoA) (r) (EC 2.3.1.9), encoded by NZ_CP070062_1_2807.
- 3-Oxohexadecanoyl-CoA + H+ + NADH ⇌ (S)-3-Hydroxyhexadecanoyl-CoA + NAD+ in the cytosol. 3-hydroxyacyl-CoA dehydrogenase (3-oxohexadecanoyl-CoA) (EC 1.1.1.35), encoded by NZ_CP070062_1_2812.
- (S)-3-Hydroxyhexadecanoyl-CoA ⇌ H2O + Trans-Hexadec-2-enoyl-CoA in the cytosol. 3-hydroxyacyl-CoA dehydratase (3-hydroxyhexadecanoyl-CoA) (EC 4.2.1.74), encoded by NZ_CP070062_1_2811.
- FAD + Palmitoyl-CoA (n-C16:0CoA) ⇌ FADH2 + Trans-Hexadec-2-enoyl-CoA in the cytosol. Acyl-CoA dehydrogenase (hexadecanoyl-CoA) (EC 1.3.99.3), encoded by NZ_CP070062_1_2813.
- Hexadecenoyl-CoA (n-C16:1CoA) ⇌ Trans-Hexadec-2-enoyl-CoA in the cytosol. 3-cis-2-trans-enoyl-CoA isomerase (EC 5.3.3.8), encoded by NZ_CP070062_1_2811.
- 3-Oxooctadecanoyl-CoA + CoA ⇌ Acetyl-CoA + Palmitoyl-CoA (n-C16:0CoA) in the cytosol. Acetyl-CoA acyltransferase (hexadecanoyl-CoA), (r), encoded by NZ_CP070062_1_2807.
- Acetyl-CoA + ATP + Bicarbonate → ADP + H+ + Malonyl-CoA + Phosphate in the cytosol. Acetyl-CoA carboxylase (EC 6.4.1.2), encoded by NZ_CP070062_1_2560 or NZ_CP070062_1_6 or (NZ_CP070062_1_2560 and NZ_CP070062_1_2563) or (NZ_CP070062_1_2560 and NZ_CP070062_1_2562 and NZ_CP070062_1_2563).
- Acyl carrier protein + Malonyl-CoA ⇌ CoA + Malonyl-[acyl-carrier protein] in the cytosol. Malonyl-CoA-ACP transacylase (EC 2.3.1.86), encoded by NZ_CP070062_1_2555 or (NZ_CP070062_1_136 and NZ_CP070062_1_2557).
- Acetoacetyl-ACP + 14 H+ + 4 Malonyl-[acyl-carrier protein] + 10 NADPH → 4 Acyl carrier protein + 4 CO2 + Dodecanoyl-ACP (n-C12:0ACP) + 5 H2O + 10 NADP+ in the cytosol. Fatty acid biosynthesis (n-C12:0), encoded by NZ_CP070062_1_1303.
- Acyl carrier protein + Acetyl-CoA ⇌ Acetyl-ACP + CoA in the cytosol. Acetyl-CoA ACP transacylase (EC 2.3.1.86), encoded by NZ_CP070062_1_2554 or NZ_CP070062_1_2555 or (NZ_CP070062_1_136 and NZ_CP070062_1_2554).
- Acetyl-ACP + H+ + Malonyl-[acyl-carrier protein] → Acyl carrier protein + Acetoacetyl-ACP + CO2 in the cytosol. Beta-ketoacyl-ACP synthase (EC 2.3.1.86), encoded by NZ_CP070062_1_2554 or NZ_CP070062_1_2559.
- Acetoacetyl-ACP + 17 H+ + 5 Malonyl-[acyl-carrier protein] + 12 NADPH → 5 Acyl carrier protein + 5 CO2 + 6 H2O + Myristoyl-ACP (n-C14:0ACP) + 12 NADP+ in the cytosol. Fatty acid biosynthesis (n-C14:0), encoded by NZ_CP070062_1_1303.
- Acetoacetyl-ACP + 16 H+ + 5 Malonyl-[acyl-carrier protein] + 11 NADPH → 5 Acyl carrier protein + 5 CO2 + 6 H2O + 11 NADP+ + Cis-tetradec-7-enoyl-[acyl-carrier protein] (n-C14:1) in the cytosol. Fatty acid biosynthesis (n-C14:1), encoded by NZ_CP070062_1_1303.
- Acetoacetyl-ACP + 20 H+ + 6 Malonyl-[acyl-carrier protein] + 14 NADPH → 6 Acyl carrier protein + 6 CO2 + 7 H2O + 14 NADP+ + Palmitoyl-ACP (n-C16:0ACP) in the cytosol. Fatty acid biosynthesis (n-C16:0), encoded by NZ_CP070062_1_1303.
- Acetoacetyl-ACP + 19 H+ + 6 Malonyl-[acyl-carrier protein] + 13 NADPH → 6 Acyl carrier protein + 6 CO2 + 7 H2O + Cis-hexadec-9-enoyl-[acyl-carrier protein] (n-C16:1) + 13 NADP+ in the cytosol. Fatty acid biosynthesis (n-C16:1), encoded by NZ_CP070062_1_1303.
- Acetoacetyl-ACP + 22 H+ + 7 Malonyl-[acyl-carrier protein] + 15 NADPH → 7 Acyl carrier protein + 7 CO2 + 8 H2O + 15 NADP+ + Cis-octadec-11-enoyl-[acyl-carrier protein] (n-C18:1) in the cytosol. Fatty acid biosynthesis (n-C18:1), encoded by NZ_CP070062_1_1303.
- Dodecanoyl-ACP (n-C12:0ACP) + 2 H+ + Malonyl-[acyl-carrier protein] + NADPH → (R)-3-Hydroxytetradecanoyl-[acyl-carrier protein] + Acyl carrier protein + CO2 + NADP+ in the cytosol. 3-hydroxy-myristoyl-ACP synthesis, encoded by NZ_CP070062_1_1303 or NZ_CP070062_1_2558 or NZ_CP070062_1_284.
- Acetyl-CoA + H+ + Malonyl-[acyl-carrier protein] → Acetoacetyl-ACP + CO2 + CoA in the cytosol. Beta-ketoacyl-ACP synthase (2) (EC 2.3.1.180), encoded by NZ_CP070062_1_2554.
- H+ + Malonyl-[acyl-carrier protein] → Acetyl-ACP + CO2 in the cytosol. Malonyl-ACP decarboxylase (EC 4.1.1.87), encoded by NZ_CP070062_1_2554.
- Dodecanoyl-CoA (n-C12:0CoA) + FAD → Trans-Dodec-2-enoyl-CoA + FADH2 in the cytosol. Acyl-CoA dehydrogenase (dodecanoyl-CoA) (EC 1.3.99.3), encoded by NZ_CP070062_1_2813.
- (S)-3-Hydroxydodecanoyl-CoA ⇌ Trans-Dodec-2-enoyl-CoA + H2O in the cytosol. 3-hydroxyacyl-CoA dehydratase (3-hydroxydodecanoyl-CoA) (EC 4.2.1.74), encoded by NZ_CP070062_1_2811.
- FAD + Stearoyl-CoA (n-C18:0CoA) ⇌ FADH2 + Trans-Octadec-2-enoyl-CoA in the cytosol. Acyl-CoA dehydrogenase (octadecanoyl-CoA), encoded by NZ_CP070062_1_2813.
- Octadecenoyl-CoA (n-C18:1CoA) ⇌ Trans-Octadec-2-enoyl-CoA in the cytosol. 3-cis-2-trans-enoyl-CoA isomerase (EC 5.3.3.8), encoded by NZ_CP070062_1_2811.
- (S)-3-Hydroxyoctadecanoyl-CoA ⇌ H2O + Trans-Octadec-2-enoyl-CoA in the cytosol. 3-hydroxyacyl-CoA dehydratase (3-hydroxyoctadecanoyl-CoA) (EC 4.2.1.134), encoded by NZ_CP070062_1_2811.
- 3-Oxododecanoyl-CoA + H+ + NADH ⇌ (S)-3-Hydroxydodecanoyl-CoA + NAD+ in the cytosol. 3-hydroxyacyl-CoA dehydrogenase (3-oxododecanoyl-CoA) (EC 1.1.1.35), encoded by NZ_CP070062_1_2812.
- 3-Oxooctadecanoyl-CoA + H+ + NADH ⇌ (S)-3-Hydroxyoctadecanoyl-CoA + NAD+ in the cytosol. 3-hydroxyacyl-CoA dehydrogenase (3-oxooctadecanoyl-CoA), peroxisomal (EC 1.1.1.35), encoded by NZ_CP070062_1_2812.
- H2O + 0.02 CDPdiacylglycerol (E coli) → CMP + 2 H+ + 0.02 Phosphatidate (E.coli) in the cytosol. CDP-Diacylglycerol pyrophostatase (Ecoli), no gene assigned.
- CTP + H+ + 0.02 Phosphatidate (E.coli) ⇌ Diphosphate + 0.02 CDPdiacylglycerol (E coli) in the cytosol. CDP-Diacylglycerol synthetase (Ecoli), encoded by NZ_CP070062_1_61.